A KEGG organism pathway
Organism: Brevibacterium sp. BDJS002 (Prokaryotes > Bacteria > Actinomycetota > Brevibacterium)
Derived from the reference map by orthology, which does not show that the pathway is active here.
Only part of this genome's gene assignments is listed here.

## Interactions and regulation (reference wiring, genes placed by orthology)
Key: -> activation, -| inhibition, => induced expression, =| repressed expression, --- binding, -+- dissociation, ..> indirect effect, -/- lost interaction, ... state change.
PGC08_15170 [penP] -| beta-Lactam antibiotics
beta-Lactam antibiotics -> PGC08_00995 [oppF] (indirect effect)

## Genes
PGC08_00995: ABC transporter ATP-binding protein [K10823]
PGC08_15170: class A beta-lactamase-related serine hydrolase [K17836; EC 3.5.2.6]

This pathway is beta-Lactam resistance - Brevibacterium sp. BDJS002.
KEGG pathway breb01501
Class: Human Diseases > Drug resistance: antimicrobial

The beta-lactam antibiotics are the most widely used group of antibiotics, which exert their effect by interfering with the structural crosslinking of peptidoglycans in bacterial cell walls. Over the past decades, a rapid increase in the number of beta-lactam-resistant clinical isolates is observed. Bacterial resistance to beta-lactam antibiotics can be achieved by any of the following strategies: producing inactivating enzymes called beta-lactamases, altering the beta-lactam targets of penicillin-binding proteins (PBPs), reducing transport of beta-lactams into the periplasmic space via changes in porins, and using the mechanisms for exclusion of beta-lactams by way of efflux pumps. Resistance may result from intrinsic properties of organisms, through gene mutations, and through plasmid- and transposon-specified genes.

## Modules complete in this genome
beta-Lactam resistance, Bla system (M00627)
